# Biosynthesis of amino acids - Melaminivora suipulveris
KEGG pathway mela01230
Organism: Melaminivora suipulveris (Prokaryotes > Bacteria > Betaproteobacteria > Melaminivora)
Projected from a reference pathway through KEGG orthologs, so not all of it need apply to this organism.
Class: Pathway map

This map presents a modular architecture of the biosynthesis pathways of twenty amino acids, which may be viewed as consisting of the core part and its extensions. The core part is the KEGG module for conversion of three-carbon compounds from glyceraldehyde-3P to pyruvate, together with the pathways around serine and glycine. This KEGG module is the most conserved one in the KEGG MODULE database and is found in almost all the completely sequenced genomes. The extensions are the pathways containing the reaction modules RM001, RM033, RM032, and RM002 for biosynthesis of branched-chain amino acids (left) and basic amino acids (bottom), and the pathways for biosynthesis of histidine and aromatic amino acids (top right). It is interesting to note that the so-called essential amino acids that cannot be synthesized in human and other organisms generally appear in these extensions. Furthermore, the bottom extension of basic amino acids appears to be most divergent containing multiple pathways for lysine biosynthesis and multiple gene sets for arginine biosynthesis.

Valine/isoleucine biosynthesis, pyruvate => valine / 2-oxobutanoate => isoleucine (module M00019, complete in this genome):
Step 1: Pyruvate => (S)-2-Acetolactate. (S)-2-Acetolactate + CO2 <=> 2 Pyruvate (R00226, EC 2.2.1.6). Catalysed by acetolactate synthase I/II/III large subunit: C6568_00475, ilvB (C6568_01335), C6568_12705; acetolactate synthase I/III small subunit: C6568_01330.
Step 2: (S)-2-Acetolactate <=> 3-Hydroxy-3-methyl-2-oxobutanoic acid (R05071, EC 1.1.1.86). Catalysed by ketol-acid reductoisomerase: C6568_01325.
Step 3: 3-Hydroxy-3-methyl-2-oxobutanoic acid => (R)-2,3-Dihydroxy-3-methylbutanoate. (R)-2,3-Dihydroxy-3-methylbutanoate + NADP+ <=> 3-Hydroxy-3-methyl-2-oxobutanoic acid + NADPH + H+ (R04440, EC 1.1.1.86). Catalysed by ketol-acid reductoisomerase: C6568_01325.
* Alternative to steps 2-3: (S)-2-Acetolactate => (R)-2,3-Dihydroxy-3-methylbutanoate. (R)-2,3-Dihydroxy-3-methylbutanoate + NADP+ <=> (S)-2-Acetolactate + NADPH + H+ (R04439, EC 1.1.1.86). Catalysed by ketol-acid reductoisomerase: C6568_01325.
Step 4: (R)-2,3-Dihydroxy-3-methylbutanoate => 3-Methyl-2-oxobutanoic acid. (R)-2,3-Dihydroxy-3-methylbutanoate <=> 3-Methyl-2-oxobutanoic acid + H2O (R04441, EC 4.2.1.9). Catalysed by dihydroxy-acid dehydratase: C6568_02380.
Step 5: 3-Methyl-2-oxobutanoic acid <=> L-Valine. L-Valine + 2-Oxoglutarate <=> 3-Methyl-2-oxobutanoic acid + L-Glutamate (R01214, EC 2.6.1.42). Catalysed by branched-chain amino acid aminotransferase: C6568_07995.
Step 6: New starting compound: 2-Oxobutanoate => (S)-2-Aceto-2-hydroxybutanoate. Pyruvate + 2-Oxobutanoate <=> (S)-2-Aceto-2-hydroxybutanoate + CO2 (R08648, EC 2.2.1.6). Catalysed by acetolactate synthase I/II/III large subunit: C6568_00475, ilvB, C6568_12705; acetolactate synthase I/III small subunit: C6568_01330.
Step 7: (S)-2-Aceto-2-hydroxybutanoate <=> (R)-3-Hydroxy-3-methyl-2-oxopentanoate (R05069, EC 1.1.1.86). Catalysed by ketol-acid reductoisomerase: C6568_01325.
Step 8: (R)-3-Hydroxy-3-methyl-2-oxopentanoate => (R)-2,3-Dihydroxy-3-methylpentanoate. (R)-2,3-Dihydroxy-3-methylpentanoate + NADP+ <=> (R)-3-Hydroxy-3-methyl-2-oxopentanoate + NADPH + H+ (R05068, EC 1.1.1.86). Catalysed by ketol-acid reductoisomerase: C6568_01325.
Step 9: (R)-2,3-Dihydroxy-3-methylpentanoate => (S)-3-Methyl-2-oxopentanoic acid. (R)-2,3-Dihydroxy-3-methylpentanoate <=> (S)-3-Methyl-2-oxopentanoic acid + H2O (R05070, EC 4.2.1.9). Catalysed by dihydroxy-acid dehydratase: C6568_02380.
Step 10: (S)-3-Methyl-2-oxopentanoic acid <=> L-Isoleucine. L-Isoleucine + 2-Oxoglutarate <=> (S)-3-Methyl-2-oxopentanoic acid + L-Glutamate (R02199, EC 2.6.1.42). Catalysed by branched-chain amino acid aminotransferase: C6568_07995.

Lysine biosynthesis, DAP dehydrogenase pathway, aspartate => lysine (module M00526, complete in this genome):
Step 1: L-Aspartate => 4-Phospho-L-aspartate. ATP + L-Aspartate <=> ADP + 4-Phospho-L-aspartate (R00480, EC 2.7.2.4). Catalysed by aspartate kinase: C6568_01800.
Step 2: 4-Phospho-L-aspartate => L-Aspartate 4-semialdehyde. L-Aspartate 4-semialdehyde + Orthophosphate + NADP+ <=> 4-Phospho-L-aspartate + NADPH + H+ (R02291, EC 1.2.1.11). Catalysed by aspartate-semialdehyde dehydrogenase: asd (C6568_02960).
Step 3: L-Aspartate 4-semialdehyde => (2S,4S)-4-Hydroxy-2,3,4,5-tetrahydrodipicolinate. L-Aspartate 4-semialdehyde + Pyruvate <=> (2S,4S)-4-Hydroxy-2,3,4,5-tetrahydrodipicolinate + H2O (R10147, EC 4.3.3.7). Catalysed by 4-hydroxy-tetrahydrodipicolinate synthase: C6568_13585.
Step 4: (2S,4S)-4-Hydroxy-2,3,4,5-tetrahydrodipicolinate => 2,3,4,5-Tetrahydrodipicolinate. 2,3,4,5-Tetrahydrodipicolinate + NAD+ + H2O <=> (2S,4S)-4-Hydroxy-2,3,4,5-tetrahydrodipicolinate + NADH + H+ (R04198, EC 1.17.1.8). Catalysed by 4-hydroxy-tetrahydrodipicolinate reductase: C6568_10405. Alternatively: 2,3,4,5-Tetrahydrodipicolinate + NADP+ + H2O <=> (2S,4S)-4-Hydroxy-2,3,4,5-tetrahydrodipicolinate + NADPH + H+ (R04199, EC 1.17.1.8). Catalysed by 4-hydroxy-tetrahydrodipicolinate reductase: C6568_10405.
Step 5: 2,3,4,5-Tetrahydrodipicolinate => L-2-Amino-6-oxoheptanedioate. L-2-Amino-6-oxoheptanedioate <=> 2,3,4,5-Tetrahydrodipicolinate + H2O (R04336). Non-enzymatic.
Step 6: L-2-Amino-6-oxoheptanedioate => meso-2,6-Diaminoheptanedioate. meso-2,6-Diaminoheptanedioate + NADP+ + H2O <=> L-2-Amino-6-oxoheptanedioate + Ammonia + NADPH + H+ (R02755, EC 1.4.1.16). Catalysed by diaminopimelate dehydrogenase: C6568_01905.
Step 7: meso-2,6-Diaminoheptanedioate => L-Lysine. meso-2,6-Diaminoheptanedioate <=> L-Lysine + CO2 (R00451, EC 4.1.1.20). Catalysed by diaminopimelate decarboxylase: lysA (C6568_04470).

Shikimate pathway, phosphoenolpyruvate + erythrose-4P => chorismate (module M00022, complete in this genome):
Step 1: Phosphoenolpyruvate + D-Erythrose 4-phosphate => 2-Dehydro-3-deoxy-D-arabino-heptonate 7-phosphate. Phosphoenolpyruvate + D-Erythrose 4-phosphate + H2O <=> 2-Dehydro-3-deoxy-D-arabino-heptonate 7-phosphate + Orthophosphate (R01826, EC 2.5.1.54). Catalysed by 3-deoxy-7-phosphoheptulonate synthase: C6568_08985, C6568_11845.
Step 2: 2-Dehydro-3-deoxy-D-arabino-heptonate 7-phosphate => 3-Dehydroquinate. 2-Dehydro-3-deoxy-D-arabino-heptonate 7-phosphate <=> 3-Dehydroquinate + Orthophosphate (R03083, EC 4.2.3.4). Catalysed by 3-dehydroquinate synthase: C6568_04420.
Step 3: 3-Dehydroquinate => 3-Dehydroshikimate. 3-Dehydroquinate <=> 3-Dehydroshikimate + H2O (R03084, EC 4.2.1.10). Catalysed by 3-dehydroquinate dehydratase II: aroQ (C6568_01865).
Step 4: 3-Dehydroshikimate => Shikimate. Shikimate + NADP+ <=> 3-Dehydroshikimate + NADPH + H+ (R02413, EC 1.1.1.25). Catalysed by shikimate dehydrogenase: C6568_11885.
Step 5: Shikimate => Shikimate 3-phosphate. ATP + Shikimate <=> ADP + Shikimate 3-phosphate (R02412, EC 2.7.1.71). Catalysed by shikimate kinase: C6568_08175.
Step 6: Shikimate 3-phosphate => 5-O-(1-Carboxyvinyl)-3-phosphoshikimate. Phosphoenolpyruvate + Shikimate 3-phosphate <=> Orthophosphate + 5-O-(1-Carboxyvinyl)-3-phosphoshikimate (R03460, EC 2.5.1.19). Catalysed by 3-phosphoshikimate 1-carboxyvinyltransferase: C6568_01165.
Step 7: 5-O-(1-Carboxyvinyl)-3-phosphoshikimate => Chorismate. 5-O-(1-Carboxyvinyl)-3-phosphoshikimate <=> Chorismate + Orthophosphate (R01714, EC 4.2.3.5). Catalysed by chorismate synthase: C6568_14885.

Histidine biosynthesis, PRPP => histidine (module M00026, complete in this genome):
Step 1: 5-Phospho-alpha-D-ribose 1-diphosphate => 1-(5-Phospho-D-ribosyl)-ATP. 1-(5-Phospho-D-ribosyl)-ATP + Diphosphate <=> ATP + 5-Phospho-alpha-D-ribose 1-diphosphate (R01071, EC 2.4.2.17). Catalysed by ATP phosphoribosyltransferase: C6568_04260; ATP phosphoribosyltransferase regulatory subunit: C6568_02570.
Step 2: 1-(5-Phospho-D-ribosyl)-ATP => Phosphoribosyl-AMP. 1-(5-Phospho-D-ribosyl)-ATP + H2O <=> Phosphoribosyl-AMP + Diphosphate (R04035, EC 3.6.1.31). Catalysed by phosphoribosyl-ATP pyrophosphohydrolase: C6568_04215.
Step 3: Phosphoribosyl-AMP => 5-(5-Phospho-D-ribosylaminoformimino)-1-(5-phosphoribosyl)-imidazole-4-carboxamide. Phosphoribosyl-AMP + H2O <=> 5-(5-Phospho-D-ribosylaminoformimino)-1-(5-phosphoribosyl)-imidazole-4-carboxamide (R04037, EC 3.5.4.19). Catalysed by phosphoribosyl-AMP cyclohydrolase: C6568_04220.
Step 4: 5-(5-Phospho-D-ribosylaminoformimino)-1-(5-phosphoribosyl)-imidazole-4-carboxamide <=> N-(5'-Phospho-D-1'-ribulosylformimino)-5-amino-1-(5''-phospho-D-ribosyl)-4-imidazolecarboxamide (R04640, EC 5.3.1.16). Catalysed by phosphoribosylformimino-5-aminoimidazole carboxamide ribotide isomerase: C6568_04230.
Step 5: N-(5'-Phospho-D-1'-ribulosylformimino)-5-amino-1-(5''-phospho-D-ribosyl)-4-imidazolecarboxamide => D-erythro-1-(Imidazol-4-yl)glycerol 3-phosphate. N-(5'-Phospho-D-1'-ribulosylformimino)-5-amino-1-(5''-phospho-D-ribosyl)-4-imidazolecarboxamide + L-Glutamine <=> D-erythro-1-(Imidazol-4-yl)glycerol 3-phosphate + 1-(5'-Phosphoribosyl)-5-amino-4-imidazolecarboxamide + L-Glutamate (R04558, EC 4.3.2.10). Catalysed by imidazole glycerol-phosphate synthase subunit HisF: C6568_04225; imidazole glycerol-phosphate synthase subunit HisH: C6568_04235.
Step 6: D-erythro-1-(Imidazol-4-yl)glycerol 3-phosphate => 3-(Imidazol-4-yl)-2-oxopropyl phosphate. D-erythro-1-(Imidazol-4-yl)glycerol 3-phosphate <=> 3-(Imidazol-4-yl)-2-oxopropyl phosphate + H2O (R03457, EC 4.2.1.19). Catalysed by imidazoleglycerol-phosphate dehydratase: C6568_04240.
Step 7: 3-(Imidazol-4-yl)-2-oxopropyl phosphate => L-Histidinol phosphate. L-Histidinol phosphate + 2-Oxoglutarate <=> 3-(Imidazol-4-yl)-2-oxopropyl phosphate + L-Glutamate (R03243, EC 2.6.1.9). Catalysed by histidinol-phosphate aminotransferase: C6568_00495, C6568_04245.
Step 8: L-Histidinol phosphate => L-Histidinol. Reaction R03013. No gene is listed for this step.
Step 9: L-Histidinol => L-Histidinal. L-Histidinol + NAD+ <=> L-Histidinal + NADH + H+ (R03012, EC 1.1.1.23). Catalysed by histidinol dehydrogenase: hisD (C6568_04255).
Step 10: L-Histidinal => L-Histidine. L-Histidinal + H2O + NAD+ <=> L-Histidine + NADH + H+ (R01163, EC 1.1.1.23). Catalysed by histidinol dehydrogenase: hisD.

Tryptophan biosynthesis, chorismate => tryptophan (module M00023, complete in this genome):
Step 1: Chorismate => Anthranilate. Chorismate + Ammonia <=> Anthranilate + Pyruvate + H2O (R00985, EC 4.1.3.27). Catalysed by anthranilate synthase component I: C6568_07160; anthranilate synthase component II: C6568_07155. Alternatively: Chorismate + L-Glutamine <=> Anthranilate + Pyruvate + L-Glutamate (R00986, EC 4.1.3.27). Catalysed by anthranilate synthase component I: C6568_07160; anthranilate synthase component II: C6568_07155.
Step 2: Anthranilate => N-(5-Phospho-D-ribosyl)anthranilate. N-(5-Phospho-D-ribosyl)anthranilate + Diphosphate <=> Anthranilate + 5-Phospho-alpha-D-ribose 1-diphosphate (R01073, EC 2.4.2.18). Catalysed by anthranilate phosphoribosyltransferase: trpD (C6568_07150).
Step 3: N-(5-Phospho-D-ribosyl)anthranilate <=> 1-(2-Carboxyphenylamino)-1-deoxy-D-ribulose 5-phosphate (R03509, EC 5.3.1.24). Catalysed by phosphoribosylanthranilate isomerase: C6568_02975.
Step 4: 1-(2-Carboxyphenylamino)-1-deoxy-D-ribulose 5-phosphate => Indoleglycerol phosphate. 1-(2-Carboxyphenylamino)-1-deoxy-D-ribulose 5-phosphate <=> Indoleglycerol phosphate + CO2 + H2O (R03508, EC 4.1.1.48). Catalysed by indole-3-glycerol phosphate synthase: C6568_07145.
Step 5: Indoleglycerol phosphate => L-Tryptophan. L-Serine + Indoleglycerol phosphate <=> L-Tryptophan + D-Glyceraldehyde 3-phosphate + H2O (R02722, EC 4.2.1.20). Catalysed by tryptophan synthase alpha chain: C6568_02985; tryptophan synthase beta chain: trpB (C6568_02980), trpB (C6568_17120).

Glycolysis, core module involving three-carbon compounds (module M00002, complete in this genome):
Step 1: Glycerone phosphate <=> D-Glyceraldehyde 3-phosphate. D-Glyceraldehyde 3-phosphate <=> Glycerone phosphate (R01015, EC 5.3.1.1). Catalysed by triosephosphate isomerase (TIM): C6568_13305.
Step 2: D-Glyceraldehyde 3-phosphate <=> 3-Phospho-D-glyceroyl phosphate. D-Glyceraldehyde 3-phosphate + Orthophosphate + NAD+ <=> 3-Phospho-D-glyceroyl phosphate + NADH + H+ (R01061, EC 1.2.1.12). Catalysed by glyceraldehyde 3-phosphate dehydrogenase (phosphorylating): gap (C6568_09870).
Step 3: 3-Phospho-D-glyceroyl phosphate <=> 3-Phospho-D-glycerate. ATP + 3-Phospho-D-glycerate <=> ADP + 3-Phospho-D-glyceroyl phosphate (R01512, EC 2.7.2.3). Catalysed by phosphoglycerate kinase: pgk (C6568_08670).
Step 4: 3-Phospho-D-glycerate <=> 2-Phospho-D-glycerate. 2-Phospho-D-glycerate <=> 3-Phospho-D-glycerate (R01518, EC 5.4.2.11). Catalysed by 2,3-bisphosphoglycerate-dependent phosphoglycerate mutase: C6568_12650; 2,3-bisphosphoglycerate-dependent phosphoglycerate mutase: C6568_06190.
Step 5: 2-Phospho-D-glycerate <=> Phosphoenolpyruvate. 2-Phospho-D-glycerate <=> Phosphoenolpyruvate + H2O (R00658, EC 4.2.1.11). Catalysed by enolase 1/2/3: C6568_13515.
Step 6: Phosphoenolpyruvate => Pyruvate. ATP + Pyruvate <=> ADP + Phosphoenolpyruvate (R00200, EC 2.7.1.40). Catalysed by pyruvate kinase: pyk (C6568_09820).

Threonine biosynthesis, aspartate => homoserine => threonine (module M00018, complete in this genome):
Step 1: L-Aspartate => 4-Phospho-L-aspartate. Reaction R00480 (C6568_01800), as in step 1 of module M00526.
Step 2: 4-Phospho-L-aspartate => L-Aspartate 4-semialdehyde. Reaction R02291 (asd), as in step 2 of module M00526.
Step 3: L-Aspartate 4-semialdehyde => L-Homoserine. L-Homoserine + NAD+ <=> L-Aspartate 4-semialdehyde + NADH + H+ (R01773, EC 1.1.1.3). Catalysed by homoserine dehydrogenase: C6568_02825. Alternatively: L-Homoserine + NADP+ <=> L-Aspartate 4-semialdehyde + NADPH + H+ (R01775, EC 1.1.1.3). Catalysed by homoserine dehydrogenase: C6568_02825.
Step 4: L-Homoserine => O-Phospho-L-homoserine. ATP + L-Homoserine <=> ADP + O-Phospho-L-homoserine (R01771, EC 2.7.1.39). Catalysed by homoserine kinase type II: C6568_14040.
Step 5: O-Phospho-L-homoserine => L-Threonine. O-Phospho-L-homoserine + H2O <=> L-Threonine + Orthophosphate (R01466, EC 4.2.3.1). Catalysed by threonine synthase: C6568_02810.

Ornithine biosynthesis, glutamate => ornithine (module M00028, complete in this genome):
Step 1: L-Glutamate => N-Acetyl-L-glutamate. Acetyl-CoA + L-Glutamate <=> CoA + N-Acetyl-L-glutamate (R00259, EC 2.3.1.1). Catalysed by glutamate N-acetyltransferase / amino-acid N-acetyltransferase: argJ (C6568_04060); amino-acid N-acetyltransferase: C6568_16105.
Step 2: N-Acetyl-L-glutamate => N-Acetyl-L-glutamate 5-phosphate. ATP + N-Acetyl-L-glutamate <=> ADP + N-Acetyl-L-glutamate 5-phosphate (R02649, EC 2.7.2.8). Catalysed by acetylglutamate kinase: argB (C6568_05385).
Step 3: N-Acetyl-L-glutamate 5-phosphate => N-Acetyl-L-glutamate 5-semialdehyde. N-Acetyl-L-glutamate 5-semialdehyde + Orthophosphate + NADP+ <=> N-Acetyl-L-glutamate 5-phosphate + NADPH + H+ (R03443, EC 1.2.1.38). Catalysed by N-acetyl-gamma-glutamyl-phosphate reductase: argC (C6568_10295).
Step 4: N-Acetyl-L-glutamate 5-semialdehyde => N-Acetylornithine. N-Acetylornithine + 2-Oxoglutarate <=> N-Acetyl-L-glutamate 5-semialdehyde + L-Glutamate (R02283, EC 2.6.1.11). Catalysed by acetylornithine/N-succinyldiaminopimelate aminotransferase: C6568_14350.
Step 5: N-Acetylornithine => L-Ornithine. N-Acetylornithine + L-Glutamate <=> L-Ornithine + N-Acetyl-L-glutamate (R02282, EC 2.3.1.35). Catalysed by glutamate N-acetyltransferase / amino-acid N-acetyltransferase: argJ.

Pentose phosphate pathway, non-oxidative phase, fructose-6P => ribose-5P (module M00007, complete in this genome):
Step 1: D-Fructose 6-phosphate + D-Glyceraldehyde 3-phosphate <=> D-Erythrose 4-phosphate + D-Xylulose 5-phosphate (R01067, EC 2.2.1.1). Catalysed by transketolase: tkt (C6568_09865).
Step 2: D-Erythrose 4-phosphate + D-Fructose 6-phosphate <=> Sedoheptulose 7-phosphate + D-Glyceraldehyde 3-phosphate. Sedoheptulose 7-phosphate + D-Glyceraldehyde 3-phosphate <=> D-Erythrose 4-phosphate + D-Fructose 6-phosphate (R08575, EC 2.2.1.2). Catalysed by transaldolase: tal (C6568_04850).
Step 3: Sedoheptulose 7-phosphate + D-Glyceraldehyde 3-phosphate <=> D-Ribose 5-phosphate + D-Xylulose 5-phosphate (R01641, EC 2.2.1.1). Catalysed by transketolase: tkt.
Step 4: D-Xylulose 5-phosphate <=> D-Ribulose 5-phosphate. D-Ribulose 5-phosphate <=> D-Xylulose 5-phosphate (R01529, EC 5.1.3.1). Catalysed by ribulose-phosphate 3-epimerase: C6568_07185.
Step 5: D-Ribulose 5-phosphate <=> D-Ribose 5-phosphate. D-Ribose 5-phosphate <=> D-Ribulose 5-phosphate (R01056, EC 5.3.1.6). Catalysed by ribose 5-phosphate isomerase A: C6568_17465.

Serine biosynthesis, glycerate-3P => serine (module M00020, complete in this genome):
Step 1: 3-Phospho-D-glycerate <=> 3-Phosphonooxypyruvate. 3-Phospho-D-glycerate + NAD+ <=> 3-Phosphonooxypyruvate + NADH + H+ (R01513, EC 1.1.1.95). Catalysed by D-3-phosphoglycerate dehydrogenase / 2-oxoglutarate reductase: C6568_01720, C6568_03855.
Step 2: 3-Phosphonooxypyruvate <=> O-Phospho-L-serine. O-Phospho-L-serine + 2-Oxoglutarate <=> 3-Phosphonooxypyruvate + L-Glutamate (R04173, EC 2.6.1.52). Catalysed by phosphoserine aminotransferase: C6568_01150.
Step 3: O-Phospho-L-serine => L-Serine. O-Phospho-L-serine + H2O <=> L-Serine + Orthophosphate (R00582, EC 3.1.3.3). Catalysed by phosphoserine phosphatase: serB (C6568_00625).

Phenylalanine biosynthesis, chorismate => phenylpyruvate => phenylalanine (module M00024, complete in this genome):
Step 1: Chorismate <=> Prephenate (R01715, EC 5.4.99.5). Catalysed by chorismate mutase / prephenate dehydratase: C6568_01155.
Step 2: Prephenate => Phenylpyruvate. Prephenate <=> Phenylpyruvate + H2O + CO2 (R01373, EC 4.2.1.51). Catalysed by chorismate mutase / prephenate dehydratase: C6568_01155.
Step 3: Phenylpyruvate => L-Phenylalanine. L-Phenylalanine + 2-Oxoglutarate <=> Phenylpyruvate + L-Glutamate (R00694, EC 2.6.1.57, 2.6.1.9). Catalysed by histidinol-phosphate aminotransferase: C6568_00495, C6568_04245; aromatic-amino-acid transaminase: C6568_17275.

Tyrosine biosynthesis, chorismate => HPP => tyrosine (module M00025, complete in this genome):
Step 1: Chorismate => Prephenate. Reaction R01715 (C6568_01155), as in step 1 of module M00024.
Step 2: Prephenate => 3-(4-Hydroxyphenyl)pyruvate. Prephenate + NAD+ <=> 3-(4-Hydroxyphenyl)pyruvate + CO2 + NADH + H+ (R01728, EC 1.3.1.12). Catalysed by prephenate dehydrogenase: C6568_01160.
Step 3: 3-(4-Hydroxyphenyl)pyruvate => L-Tyrosine. L-Tyrosine + 2-Oxoglutarate <=> 3-(4-Hydroxyphenyl)pyruvate + L-Glutamate (R00734, EC 2.6.1.57, 2.6.1.9). Catalysed by histidinol-phosphate aminotransferase: C6568_00495, C6568_04245; aromatic-amino-acid transaminase: C6568_17275.

Citrate cycle, first carbon oxidation, oxaloacetate => 2-oxoglutarate (module M00010, complete in this genome):
Step 1: Oxaloacetate + Acetyl-CoA => Citrate. Citrate + CoA <=> Acetyl-CoA + H2O + Oxaloacetate (R00351, EC 2.3.3.1). Catalysed by citrate synthase: gltA (C6568_02130).
Step 2: Citrate => Isocitrate. Citrate <=> cis-Aconitate + H2O (R01325, EC 4.2.1.3). Catalysed by aconitate hydratase: acnA (C6568_14275); aconitate hydratase 2 / 2-methylisocitrate dehydratase: acnB (C6568_02080). Then: Isocitrate <=> cis-Aconitate + H2O (R01900, EC 4.2.1.3). Catalysed by aconitate hydratase: acnA; aconitate hydratase 2 / 2-methylisocitrate dehydratase: acnB. Alternatively: Citrate <=> Isocitrate (R01324, EC 4.2.1.3). Catalysed by aconitate hydratase: acnA; aconitate hydratase 2 / 2-methylisocitrate dehydratase: acnB.
Step 3: Isocitrate => 2-Oxoglutarate. Isocitrate + NADP+ <=> Oxalosuccinate + NADPH + H+ (R01899, EC 1.1.1.42). Catalysed by isocitrate dehydrogenase: C6568_01605, C6568_01630. Then: Oxalosuccinate <=> 2-Oxoglutarate + CO2 (R00268, EC 1.1.1.42). Catalysed by isocitrate dehydrogenase: C6568_01605, C6568_01630. Alternatively: Isocitrate + NADP+ <=> 2-Oxoglutarate + CO2 + NADPH + H+ (R00267, EC 1.1.1.42). Catalysed by isocitrate dehydrogenase: C6568_01605, C6568_01630.

Proline biosynthesis, glutamate => proline (module M00015, complete in this genome):
Step 1: L-Glutamate => L-Glutamyl 5-phosphate. ATP + L-Glutamate <=> ADP + L-Glutamyl 5-phosphate (R00239, EC 2.7.2.11). Catalysed by glutamate 5-kinase: C6568_03965.
Step 2: L-Glutamyl 5-phosphate => L-Glutamate 5-semialdehyde. L-Glutamate 5-semialdehyde + Orthophosphate + NADP+ <=> L-Glutamyl 5-phosphate + NADPH + H+ (R03313, EC 1.2.1.41). Catalysed by glutamate-5-semialdehyde dehydrogenase: C6568_10475.
Step 3: L-Glutamate 5-semialdehyde => (S)-1-Pyrroline-5-carboxylate. L-Glutamate 5-semialdehyde <=> (S)-1-Pyrroline-5-carboxylate + H2O (R03314). Non-enzymatic.
Step 4: (S)-1-Pyrroline-5-carboxylate => L-Proline. L-Proline + NADP+ <=> (S)-1-Pyrroline-5-carboxylate + NADPH + H+ (R01251, EC 1.5.1.2). Catalysed by pyrroline-5-carboxylate reductase: C6568_07085.

Arginine biosynthesis, ornithine => arginine (module M00844, complete in this genome):
Step 1: Carbamoyl phosphate + L-Ornithine => L-Citrulline. Carbamoyl phosphate + L-Ornithine <=> Orthophosphate + L-Citrulline (R01398, EC 2.1.3.3). Catalysed by ornithine carbamoyltransferase: argF (C6568_14345).
Step 2: L-Citrulline + L-Aspartate => N-(L-Arginino)succinate. ATP + L-Citrulline + L-Aspartate <=> AMP + Diphosphate + N-(L-Arginino)succinate (R01954, EC 6.3.4.5). Catalysed by argininosuccinate synthase: C6568_15480.
Step 3: N-(L-Arginino)succinate => L-Arginine + Fumarate. N-(L-Arginino)succinate <=> Fumarate + L-Arginine (R01086, EC 4.3.2.1). Catalysed by argininosuccinate lyase: argH (C6568_03390).

Cysteine biosynthesis, serine => cysteine (module M00021, complete in this genome):
Step 1: L-Serine => O-Acetyl-L-serine. L-Serine + Acetyl-CoA <=> O-Acetyl-L-serine + CoA (R00586, EC 2.3.1.30). Catalysed by serine O-acetyltransferase: cysE (C6568_14660).
Step 2: O-Acetyl-L-serine + Hydrogen sulfide => L-Cysteine. O-Acetyl-L-serine + Hydrogen sulfide <=> L-Cysteine + Acetate (R00897, EC 2.5.1.47). Catalysed by cysteine synthase: cysK (C6568_11670), C6568_13840.

Methionine biosynthesis, aspartate => homoserine => methionine (module M00017, partly present):
Step 1: L-Aspartate => 4-Phospho-L-aspartate. Reaction R00480 (C6568_01800), as in step 1 of module M00526.
Step 2: 4-Phospho-L-aspartate => L-Aspartate 4-semialdehyde. Reaction R02291 (asd), as in step 2 of module M00526.
Step 3: L-Aspartate 4-semialdehyde => L-Homoserine. Reaction R01773 (C6568_02825), as in step 3 of module M00018. Alternatively: Reaction R01775 (C6568_02825), as in step 3 of module M00018.
Step 4: L-Homoserine => O-Succinyl-L-homoserine. Succinyl-CoA + L-Homoserine <=> CoA + O-Succinyl-L-homoserine (R01777, EC 2.3.1.46). Catalysed by homoserine O-acetyltransferase/O-succinyltransferase: C6568_09270, C6568_09590.
Step 5: O-Succinyl-L-homoserine => L-Cystathionine. Reaction R03260. No gene is listed for this step.
Step 6: From the product of step 3: L-Homoserine => O-Phospho-L-homoserine. Reaction R01771 (C6568_14040), as in step 4 of module M00018.
Step 7: O-Phospho-L-homoserine => L-Cystathionine. Reaction R13363. No gene is listed for this step.
Step 8: L-Cystathionine => L-Homocysteine. L-Cystathionine + H2O <=> L-Homocysteine + Ammonia + Pyruvate (R01286, EC 4.4.1.13). Catalysed by cysteine-S-conjugate beta-lyase: C6568_01465.
Step 9: L-Homocysteine => L-Methionine. 5-Methyltetrahydrofolate + L-Homocysteine <=> Tetrahydrofolate + L-Methionine (R00946, EC 2.1.1.13). Catalysed by 5-methyltetrahydrofolate--homocysteine methyltransferase: C6568_08200, C6568_08625. Alternatively: 5-Methyltetrahydropteroyltri-L-glutamate + L-Homocysteine <=> Tetrahydropteroyltri-L-glutamate + L-Methionine (R04405, EC 2.1.1.14). Catalysed by 5-methyltetrahydropteroyltriglutamate--homocysteine methyltransferase: C6568_14810.

Isoleucine biosynthesis, pyruvate => 2-oxobutanoate (module M00535, partly present):
Step 1: Pyruvate => (R)-2-Methylmalate. Reaction R07399. No gene is listed for this step.
Step 2: (R)-2-Methylmalate => 2-Methylmaleate. (R)-2-Methylmalate <=> 2-Methylmaleate + H2O (R03896, EC 4.2.1.35). Catalysed by 3-isopropylmalate/(R)-2-methylmalate dehydratase large subunit: leuC (C6568_02935); 3-isopropylmalate/(R)-2-methylmalate dehydratase small subunit: leuD (C6568_02945).
Step 3: 2-Methylmaleate => D-erythro-3-Methylmalate. 2-Methylmaleate + H2O <=> D-erythro-3-Methylmalate (R03898, EC 4.2.1.35). Catalysed by 3-isopropylmalate/(R)-2-methylmalate dehydratase large subunit: leuC; 3-isopropylmalate/(R)-2-methylmalate dehydratase small subunit: leuD.
Step 4: D-erythro-3-Methylmalate => 2-Oxobutanoate. 2-Oxobutanoate + CO2 + NADH + H+ <=> D-erythro-3-Methylmalate + NAD+ (R00994, EC 1.1.1.85). Catalysed by 3-isopropylmalate dehydrogenase: leuB (C6568_02950).

Further reactions:
* N-Succinyl-2-L-amino-6-oxoheptanedioate => N-Succinyl-LL-2,6-diaminoheptanedioate. N-Succinyl-LL-2,6-diaminoheptanedioate + 2-Oxoglutarate <=> N-Succinyl-2-L-amino-6-oxoheptanedioate + L-Glutamate (R04475, EC 2.6.1.17). Catalysed by acetylornithine/N-succinyldiaminopimelate aminotransferase: C6568_14350.
* L-Threonine => 2-Oxobutanoate. L-Threonine <=> 2-Oxobutanoate + Ammonia (R00996, EC 4.3.1.19). Catalysed by threonine dehydratase: ilvA (C6568_04920), C6568_09390, C6568_10900.
* L-Methionine => S-Adenosyl-L-methionine. Orthophosphate + Diphosphate + S-Adenosyl-L-methionine <=> ATP + L-Methionine + H2O (R00177, EC 2.5.1.6). Catalysed by S-adenosylmethionine synthetase: C6568_04525.
* S-Adenosyl-L-homocysteine => S-Ribosyl-L-homocysteine. S-Adenosyl-L-homocysteine + H2O <=> S-Ribosyl-L-homocysteine + Adenine (R00194, EC 3.2.2.9). Catalysed by adenosylhomocysteine nucleosidase: C6568_09790.
* L-Arginine => L-Ornithine + Urea. L-Arginine + H2O <=> L-Ornithine + Urea (R00551, EC 3.5.3.1). Catalysed by arginase: rocF (C6568_07755).
* D-Fructose 1,6-bisphosphate <=> D-Glyceraldehyde 3-phosphate. D-Fructose 1,6-bisphosphate <=> Glycerone phosphate + D-Glyceraldehyde 3-phosphate (R01068, EC 4.1.2.13). Catalysed by fructose-bisphosphate aldolase, class II: C6568_09815.
* Prephenate => L-Arogenate. Oxaloacetate + L-Arogenate <=> L-Aspartate + Prephenate (R01731, EC 2.6.1.57). Catalysed by aromatic-amino-acid transaminase: C6568_17275.
* L-Arogenate => L-Phenylalanine. L-Arogenate <=> L-Phenylalanine + H2O + CO2 (R00691, EC 4.2.1.51). Catalysed by chorismate mutase / prephenate dehydratase: C6568_01155.
* D-Ribose 5-phosphate => 5-Phospho-alpha-D-ribose 1-diphosphate. ATP + D-Ribose 5-phosphate <=> AMP + 5-Phospho-alpha-D-ribose 1-diphosphate (R01049, EC 2.7.6.1). Catalysed by ribose-phosphate pyrophosphokinase: C6568_13155.
* 3-Methyl-2-oxobutanoic acid => alpha-Isopropylmalate. alpha-Isopropylmalate + CoA <=> Acetyl-CoA + 3-Methyl-2-oxobutanoic acid + H2O (R01213, EC 2.3.3.13). Catalysed by 2-isopropylmalate synthase: C6568_01310, leuA (C6568_01315).
* alpha-Isopropylmalate => (2R,3S)-3-Isopropylmalate. (2R,3S)-3-Isopropylmalate <=> alpha-Isopropylmalate (R10170, EC 4.2.1.33). Catalysed by 3-isopropylmalate/(R)-2-methylmalate dehydratase large subunit: leuC; 3-isopropylmalate/(R)-2-methylmalate dehydratase small subunit: leuD.
* (2R,3S)-3-Isopropylmalate => 4-Methyl-2-oxopentanoate. (2R,3S)-3-Isopropylmalate + NAD+ <=> 4-Methyl-2-oxopentanoate + CO2 + NADH + H+ (R10052, EC 1.1.1.85). Catalysed by 3-isopropylmalate dehydrogenase: leuB.
* L-Glutamate => L-Glutamine. ATP + L-Glutamate + Ammonia <=> ADP + Orthophosphate + L-Glutamine (R00253, EC 6.3.1.2). Catalysed by glutamine synthetase: glnA (C6568_02500).
* Glycine <=> L-Serine. 5,10-Methylenetetrahydrofolate + Glycine + H2O <=> Tetrahydrofolate + L-Serine (R00945, EC 2.1.2.1). Catalysed by glycine hydroxymethyltransferase: glyA (C6568_14895).
* L-Serine => Pyruvate. L-Serine <=> Pyruvate + Ammonia (R00220, EC 4.3.1.17, 4.3.1.19). Catalysed by L-serine dehydratase: C6568_08480; threonine dehydratase: ilvA, C6568_09390, C6568_10900.
* 2-Oxoglutarate <=> L-Glutamate. L-Alanine + 2-Oxoglutarate <=> Pyruvate + L-Glutamate (R00258, EC 2.6.1.2). Catalysed by alanine-synthesizing transaminase: C6568_02830.
* (S)-1-Pyrroline-5-carboxylate => L-Proline. L-Proline + NAD+ <=> (S)-1-Pyrroline-5-carboxylate + NADH + H+ (R01248, EC 1.5.1.2). Catalysed by pyrroline-5-carboxylate reductase: C6568_07085.
* O-Phospho-L-serine => L-Cysteine. O-Phospho-L-serine + Hydrogen sulfide <=> L-Cysteine + Orthophosphate (R07274, EC 2.5.1.47). Catalysed by cysteine synthase: cysK, C6568_13840.
* L-Phenylalanine => L-Tyrosine. Tetrahydrobiopterin + L-Phenylalanine + Oxygen <=> Dihydrobiopterin + L-Tyrosine + H2O (R01795, EC 1.14.16.1). Catalysed by phenylalanine-4-hydroxylase: C6568_06045.
* O-Acetyl-L-serine => S-Sulfo-L-cysteine. O-Acetyl-L-serine + Thiosulfate <=> S-Sulfo-L-cysteine + Acetate (R03132, EC 2.5.1.144). Catalysed by S-sulfo-L-cysteine synthase (O-acetyl-L-serine-dependent): C6568_14510.
* L-Histidinol => L-Histidine. L-Histidinol + 2 NAD+ + H2O <=> L-Histidine + 2 NADH + 2 H+ (R01158, EC 1.1.1.23). Catalysed by histidinol dehydrogenase: hisD.
* L-Leucine <=> 4-Methyl-2-oxopentanoate. L-Leucine + 2-Oxoglutarate <=> 4-Methyl-2-oxopentanoate + L-Glutamate (R01090, EC 2.6.1.42). Catalysed by branched-chain amino acid aminotransferase: C6568_07995.

Modules complete in this genome:
* Lysine biosynthesis, DAP dehydrogenase pathway, aspartate => lysine (M00526)
* Valine/isoleucine biosynthesis, pyruvate => valine / 2-oxobutanoate => isoleucine (M00019)
* Serine biosynthesis, glycerate-3P => serine (M00020)
* Cysteine biosynthesis, serine => cysteine (M00021)
* Shikimate pathway, phosphoenolpyruvate + erythrose-4P => chorismate (M00022)
* Tryptophan biosynthesis, chorismate => tryptophan (M00023)
* Phenylalanine biosynthesis, chorismate => phenylpyruvate => phenylalanine (M00024)
* Tyrosine biosynthesis, chorismate => HPP => tyrosine (M00025)
* Histidine biosynthesis, PRPP => histidine (M00026)
* Ornithine biosynthesis, glutamate => ornithine (M00028)
* Citrate cycle, first carbon oxidation, oxaloacetate => 2-oxoglutarate (M00010)
* Glycolysis, core module involving three-carbon compounds (M00002)
* PRPP biosynthesis, ribose-5P => PRPP (M00005)
* Pentose phosphate pathway, non-oxidative phase, fructose-6P => ribose-5P (M00007)
* Proline biosynthesis, glutamate => proline (M00015)
* Threonine biosynthesis, aspartate => homoserine => threonine (M00018)
* Isoleucine biosynthesis, threonine => 2-oxobutanoate => isoleucine (M00570)
* Leucine biosynthesis, 2-oxoisovalerate => 2-oxoisocaproate (M00432)
* Arginine biosynthesis, ornithine => arginine (M00844)
